Polaromonas sp. JS666 (ModelSEED/ProjectNotebooks): Peptidoglycan biosynthesis
Organism: Polaromonas sp. JS666
6 reactions and 4 genes.
The model file names no subsystems; reactions are grouped by the subsystem or pathway that their identifiers have in BiGG, VMH, KEGG or MetaCyc, so a group may be only a fragment of its pathway.

1. Undecaprenyl-diphosphate phosphohydrolase, EC 3.6.1.27
   Bactoprenyl diphosphate + H2O -> H+ + Phosphate + Undecaprenylphosphate  (cytosol)
   Genes: peg_1284

2. UDPMurAc(oyl-L-Ala-D-gamma-Glu-L-Lys-D-Ala-D-Ala):undecaprenyl-, EC 2.7.8.13
   UDP-N-acetylmuramoyl-L-alanyl-D-glutamyl-6-carboxy-L-lysyl-D-alanyl- D-alanine + Undecaprenylphosphate <-> Undecaprenyl-diphospho-N-acetylmuramoyl-L-alanyl-D-glutamyl-meso-2-6-diaminopimeloyl-D-alanyl-D-alanine + UMP  (cytosol)
   Genes: peg_3333

3. UDPMurAc(oyl-L-Ala-D-gamma-Glu-L-Lys-D-Ala-D-Ala):undecaprenyl-, EC 2.7.8.13
   UDPMurAc(oyl-L-Ala-D-gamma-Glu-L-Lys-D-Ala-D-Ala) + Undecaprenylphosphate <-> MurAc(oyl-L-Ala-D-gamma-Glu-L-Lys-D-Ala-D-Ala)-diphospho- undecaprenol + UMP  (cytosol)
   Genes: peg_3333

4. UDP-N-acetylglucosamine-N-acetylmuramyl-(pentapeptide)pyrophosphoryl-undecaprenol N-acetylglucosamine transferase, EC 2.4.1.227
   MurAc(oyl-L-Ala-D-gamma-Glu-L-Lys-D-Ala-D-Ala)-diphospho- undecaprenol + UDP-N-acetylglucosamine <-> UDP + Undecaprenyl-diphospho-N-acetylmuramoyl-(N-acetylglucosamine)-L-alanyl-gamma-D-glutamyl-L-lysyl-D-alanyl-D-alanine  (cytosol)
   Genes: peg_3330

5. Undecaprenyl-diphospho-N-acetylmuramoyl-(N-acetylglucosamine)-, EC 6.3.5.-
   ATP + NH3 + Undecaprenyl-diphospho-N-acetylmuramoyl-(N-acetylglucosamine)-L-alanyl-gamma-D-glutamyl-L-lysyl-D-alanyl-D-alanine -> H+ + Undecaprenyl-diphospho-N-acetylmuramoyl-(N-acetylglucosamine)-L-alanyl-D-isoglutaminyl-L-lysyl-D-alanyl-D-alanine + Phosphate + ADP  (cytosol)
   Genes: peg_2799

6. UDP-N-acetylglucosamine-N-acetylmuramyl-(pentapeptide)pyrophosphoryl-undecaprenol N-acetylglucosamine transferase, EC 2.4.1.227
   UDP-N-acetylglucosamine + Undecaprenyl-diphospho-N-acetylmuramoyl-L-alanyl-D-glutamyl-meso-2-6-diaminopimeloyl-D-alanyl-D-alanine <-> Undecaprenyl-diphospho-N-acetylmuramoyl--N-acetylglucosamine-L-ala-D-glu-meso-2-6-diaminopimeloyl-D-ala-D-ala + UDP  (cytosol)
   Genes: peg_3330